Staphylococcus aureus RF122 SEED model (ModelSEED/ProjectNotebooks): NAD and NADP cofactor biosynthesis global
Organism: Staphylococcus aureus RF122
6 reactions and 6 genes.

1. ADPribose ribophosphohydrolase (rxn00775), EC 3.6.1.13
   H2O + ADPribose → AMP + ribose-5-phosphate  (cytosol)
   Genes: peg.1126

2. ATP:nicotinamide-nucleotide adenylyltransferase (rxn02155), EC 2.7.7.1
   ATP + Nicotinate ribonucleotide ⇌ PPi + Deamido-NAD  (cytosol)
   Genes: peg.1355

3. Deamino-NAD+:ammonia ligase (AMP-forming) (rxn00138), EC 6.3.1.5
   ATP + NH3 + Deamido-NAD → NAD + PPi + AMP  (cytosol)
   Genes: peg.1791

4. Nicotinamide amidohydrolase (rxn00938), EC 3.5.1.19
   H2O + Nicotinamide → NH3 + Niacin  (cytosol)
   Genes: peg.1797

5. Nicotinate D-ribonucleotide:pyrophosphate phosphoribosyltransferase (rxn01265), EC 2.4.2.11
   PPi + Nicotinate ribonucleotide ⇌ H+ + PRPP + Niacin  (cytosol)
   Genes: peg.1792

6. ATP:NAD+ 2'-phosphotransferase (rxn00077), EC 2.7.1.23
   ATP + NAD ⇌ NADP + ADP  (cytosol)
   Genes: peg.993